Transport, extracellular in Saccharomyces cerevisiae S288C
Subsystem of Results_151006_Aerobic_0.25_iMM904_NADcorrected_1127_FTHFLm_g_m_n_c (tlawrence3/Tasmanian-Devil), a genome-scale metabolic model of Saccharomyces cerevisiae S288C. It holds 65 reactions and 36 genes.
The model file names no subsystems; reactions are grouped by the subsystem or pathway that their identifiers have in BiGG, VMH, KEGG or MetaCyc, so a group may be only a fragment of its pathway.

1. 2 hydroxybutyrate cotransport with proton
   2_Hydroxybutyrate [extracellular space] <-> 2_Hydroxybutyrate [cytosol]

2. 2 Methylbutanal transport  extracellular
   2_methylbutyraldehyde [cytosol] <-> 2_methylbutyraldehyde [extracellular space]

3. 2 methyl 1 butanol transport  extracellular
   2 methyl 1 butanol [cytosol] <-> 2 methyl 1 butanol [extracellular space]

4. 2 methylpropanal transport  extracellular
   2_methylpropanal [cytosol] <-> 2_methylpropanal [extracellular space]

5. 2 phenylethanol reversible transport
   2_phenylethanol [extracellular space] <-> 2_phenylethanol [cytosol]

6. 2 Isopropylmalate transport  diffusion
   3 Carboxy 3 hydroxy 4 methylpentanoate [cytosol] <-> 3 Carboxy 3 hydroxy 4 methylpentanoate [extracellular space]

7. 3 methylbutanal transport  extracellular
   3_Methylbutanal [cytosol] <-> 3_Methylbutanal [extracellular space]

8. 3mop reversible trasport
   S 3 Methyl 2 oxopentanoate [extracellular space] <-> S 3 Methyl 2 oxopentanoate [cytosol]

9. L arabinitol transport via passive diffusion
   L_Arabinitol [extracellular space] <-> L_Arabinitol [cytosol]

10. 4 aminobutyrate reversible transport in via proton symport
   4_Aminobutanoate [extracellular space] <-> 4_Aminobutanoate [cytosol]
   Genes: PUT4 or UGA4

11. Acetaldehyde reversible transport
   Acetaldehyde [extracellular space] <-> Acetaldehyde [cytosol]

12. Acetate transporter
   Acetate [extracellular space] <-> Acetate [cytosol]
   Genes: ADY2

13. L alanine reversible transport via proton symport
   L_Alanine [extracellular space] <-> L_Alanine [cytosol]
   Genes: GAP1 or DIP5 or AGP1 or TAT2 or PUT4

14. L arabinoase extracellular transport
   L_Arabinose [extracellular space] <-> L_Arabinose [cytosol]

15. Citrate reversible transport via symport
   Citrate [extracellular space] <-> Citrate [cytosol]

16. CO2 transporter via diffusion
   CO2 [extracellular space] <-> CO2 [cytosol]

17. Deoxyadenosine transport in via proton symport
   Deoxyadenosine [extracellular space] -> Deoxyadenosine [cytosol]

18. Deoxyguanosine transport in via proton symport
   Deoxyguanosine [extracellular space] -> Deoxyguanosine [cytosol]

19. Deoxyinosine transport in via proton symport
   Deoxyinosine [extracellular space] -> Deoxyinosine [cytosol]

20. DTTP reversible uniport
   dTTP [extracellular space] <-> dTMP [cytosol]

21. Deoxyuridine transport in via proton symport
   Deoxyuridine [extracellular space] -> Deoxyuridine [cytosol]

22. D lactate transport via proton symport
   D_Lactate [extracellular space] <-> D_Lactate [cytosol]
   Genes: JEN1

23. Ethanol reversible transport
   Ethanol [extracellular space] <-> Ethanol [cytosol]

24. Formate transport via diffusion
   Formate [extracellular space] <-> Formate [cytosol]

25. D fructose transport in via proton symport
   D_Fructose [extracellular space] -> D_Fructose [cytosol]
   Genes: HXT1 or HXT10 or HXT11 or HXT13 or HXT15 or HXT16 or HXT17 or HXT2 or HXT3 or HXT4 or HXT5 or HXT6 or HXT7 or HXT8 or HXT9

26. D glucosamine 6 phosphate reversible uniport
   D Glucosamine 6 phosphate [extracellular space] <-> D Glucosamine 6 phosphate [cytosol]

27. Glycoaldehydye reversible transport
   Glycolaldehyde [extracellular space] <-> Glycolaldehyde [cytosol]

28. Glucose transport  uniport
   D_Glucose [extracellular space] -> D_Glucose [cytosol]
   Genes: HXT4 or GAL2 or HXT11 or STL1 or HXT1 or HXT13 or HXT15 or HXT16 or HXT10 or HXT17 or HXT2 or HXT3 or HXT5 or HXT6 or HXT7 or HXT8 or HXT9

29. Glyoxylate transport
   Glyoxylate [cytosol] <-> Glyoxylate [extracellular space]

30. Glycerol transport via channel
   Glycerol [cytosol] <-> Glycerol [extracellular space]
   Genes: FPS1

31. Glycine reversible transport via proton symport
   Glycine [extracellular space] <-> Glycine [cytosol]
   Genes: GAP1 or TAT2 or DIP5 or PUT4

32. Guanosine transport in via proton symport
   Guanosine [extracellular space] -> Guanosine [cytosol]

33. Oxidized glutathione irreversible uniport
   Oxidized_glutathione [extracellular space] -> Oxidized_glutathione [cytosol]

34. Hypoxanthine reversible transport via proton symport
   Hypoxanthine [extracellular space] <-> Hypoxanthine [cytosol]

35. Isoamyl alcohol transport  extracellular
   Isoamyl_alcohol [cytosol] <-> Isoamyl_alcohol [extracellular space]

36. Isobutyl alcohol transport  extracellular
   isobutyl_alcohol [cytosol] <-> isobutyl_alcohol [extracellular space]

37. Tryptophol transport  extracellular
   Indole 3 ethanol [cytosol] <-> Indole 3 ethanol [extracellular space]

38. L lysine reversible transport via proton symport
   L_Lysine [extracellular space] <-> L_Lysine [cytosol]
   Genes: LYP1 or GAP1

39. L lactate reversible transport via proton symport
   L_Lactate [extracellular space] <-> L_Lactate [cytosol]
   Genes: JEN1

40. D mannose transport in via proton symport
   D_Mannose [extracellular space] -> D_Mannose [cytosol]
   Genes: HXT1 or HXT10 or HXT11 or HXT13 or HXT15 or HXT16 or HXT17 or HXT2 or HXT3 or HXT4 or HXT5 or HXT6 or HXT7 or HXT8 or HXT9

41. NADP transporter
   NADP+ [cytosol] <-> NADP+ [extracellular space]

42. Oxaloacetate transport, EC 5.3.2.2
   Oxaloacetate [cytosol] <-> Oxaloacetate [extracellular space]

43. Orntithine reversible transport in via proton symport
   Ornithine [extracellular space] <-> Ornithine [cytosol]
   Genes: GAP1 or CAN1

44. Phenylacetaldehyde transport  extracellular
   Phenylacetaldehyde [cytosol] <-> Phenylacetaldehyde [extracellular space]

45. PAP reversible uniport
   Adenosine 3 5 bisphosphate [extracellular space] <-> Adenosine 3 5 bisphosphate [cytosol]

46. Pantothenate reversible transport via proton symport
   R Pantothenate [extracellular space] <-> R Pantothenate [cytosol]
   Genes: FEN2

47. L proline reversible transport via proton symport
   L_Proline [extracellular space] <-> L_Proline [cytosol]
   Genes: GAP1 or PUT4

48. Putrescine transport in via proton antiport  irreversible
   Putrescine [extracellular space] <-> Putrescine [cytosol]
   Genes: TPO4 or TPO1

49. D sorbitol transport via passive diffusion
   D_Sorbitol [extracellular space] <-> D_Sorbitol [cytosol]

50. L sorbitol transport via passive diffusion
   L_Sorbitol [extracellular space] <-> L_Sorbitol [cytosol]

51. L sorbose reversible transport
   L_Sorbose [extracellular space] <-> L_Sorbose [cytosol]

52. Succinate transport via proton symport
   Succinate [extracellular space] <-> Succinate [cytosol]

53. Thiamine transport in via proton symport
   Thiamin [extracellular space] -> Thiamin [cytosol]
   Genes: THI7 or NRT1 or THI72

54. Thymine reversible transport via proton antiport
   Thymine [cytosol] <-> Thymine [extracellular space]

55. Trehalose transport in via proton symporter
   Trehalose [extracellular space] -> Trehalose [cytosol]

56. Fatty acid transport
   tetradecanoate n C140 [extracellular space] <-> tetradecanoate n C140 [cytosol]

57. Uridine transport in via proton symport
   Uridine [extracellular space] -> Uridine [cytosol]
   Genes: FUI1 or FUN26

58. Xanthine reversible transport
   Xanthine [extracellular space] <-> Xanthine [cytosol]

59. Xanthosine transport in via proton symport
   Xanthosine [extracellular space] -> Xanthosine [cytosol]

60. Xylitol transport via passive diffusion
   Xylitol [extracellular space] <-> Xylitol [cytosol]

61. D xylose reversible transport
   D_Xylose [extracellular space] <-> D_Xylose [cytosol]

62. Alpha ketoglutaratemalate transporter
   2_Oxoglutarate [cytosol] + L_Malate [extracellular space] <-> 2_Oxoglutarate [extracellular space] + L_Malate [cytosol]

63. 2 oxoglutarate reversible transport via symport
   2_Oxoglutarate [extracellular space] <-> 2_Oxoglutarate [cytosol]

64. Pyruvate exchange  diffusion
   Pyruvate [cytosol] -> Pyruvate [extracellular space]

65. Pyruvate transport in via proton symport
   Pyruvate [extracellular space] -> Pyruvate [cytosol]
   Genes: JEN1